Gut microbiome atlas model msp_1033: Citrate cycle (TCA cycle)
Organism: [Clostridium] sp. CAG:273 (metagenomic species pangenome msp_1033)
4 reactions.
The model file names no subsystems; reactions are grouped by the subsystem or pathway that their identifiers have in BiGG, VMH, KEGG or MetaCyc, so a group may be only a fragment of its pathway.

- H+ + Oxalosuccinate => CO2 + 2-Oxoglutarate in the cytosol. Oxalosuccinate:NADP+ oxidoreductase (decarboxylating) (EC 1.1.1.42), no gene assigned.
- ATP + Pyruvate + H2CO3 <=> ADP + Phosphate + Oxaloacetate + H+ in the cytosol. Pyruvate:carbon-dioxide ligase (ADP-forming) (EC 6.4.1.1), no gene assigned.
- L-Malate <=> H2O + Fumarate in the cytosol. (S)-Malate hydro-lyase (EC 4.2.1.2), no gene assigned.
- NADPH + H+ + Oxalosuccinate => NADP + Isocitrate in the cytosol. Isocitrate:NADP+ oxidoreductase (decarboxylating) (EC 1.1.1.42), no gene assigned.